# Biosynthesis of secondary metabolites - Afipia carboxidovorans OM4 (part 2 of 2)
KEGG pathway oco01110
Organism: Afipia carboxidovorans OM4 (Prokaryotes > Bacteria > Alphaproteobacteria > Afipia)
Derived from the reference map by orthology, which does not show that the pathway is active here.

[Further reactions]
- trans,trans-Farnesyl diphosphate <=> di-trans,poly-cis-Undecaprenyl diphosphate. trans,trans-Farnesyl diphosphate + 8 Isopentenyl diphosphate <=> di-trans,poly-cis-Undecaprenyl diphosphate + 8 Diphosphate (R06447, EC 2.5.1.31). Catalysed by undecaprenyl diphosphate synthase: uppS (OCA4_c20630).
- trans,trans-Farnesyl diphosphate <=> all-trans-Octaprenyl diphosphate. trans,trans-Farnesyl diphosphate + 5 Isopentenyl diphosphate <=> all-trans-Octaprenyl diphosphate + 5 Diphosphate (R09248, EC 2.5.1.90). Catalysed by octaprenyl-diphosphate synthase: ispB (OCA4_c11290).
- Acyl-carrier protein + Malonyl-CoA <=> Malonyl-[acyl-carrier protein]. Malonyl-CoA + Acyl-carrier protein <=> CoA + Malonyl-[acyl-carrier protein] (R01626, EC 2.3.1.39). Catalysed by [acyl-carrier-protein] S-malonyltransferase: fabD1 (OCA4_c12130), fabD2 (OCA4_c16740).
- Acetyl-CoA <=> Malonyl-CoA. ATP + Acetyl-CoA + HCO3- <=> ADP + Orthophosphate + Malonyl-CoA (R00742, EC 6.4.1.2). Catalysed by acetyl-CoA carboxylase, biotin carboxylase subunit: OCA4_c20440; acetyl-CoA carboxylase carboxyl transferase subunit alpha: accA (OCA4_c04290); acetyl-CoA carboxylase carboxyl transferase subunit beta: accD (OCA4_c00550); acetyl-CoA carboxylase biotin carboxyl carrier protein: OCA4_c20430.
- Acetaldehyde <=> Acetate. Acetaldehyde + NAD+ + H2O <=> Acetate + NADH + H+ (R00710, EC 1.2.1.3). Catalysed by aldehyde dehydrogenase (NAD+): dhaS (OCA4_c28660).
- Acetate <=> Acetyl-CoA. ATP + Acetate + CoA <=> AMP + Diphosphate + Acetyl-CoA (R00235, EC 6.2.1.1). Catalysed by acetyl-CoA synthetase: acsA (OCA4_c01950).
- Propanoyl-CoA + Acetyl-CoA <=> 2-Methylacetoacetyl-CoA. Propanoyl-CoA + Acetyl-CoA <=> CoA + 2-Methylacetoacetyl-CoA (R00927, EC 2.3.1.16). Catalysed by acetyl-CoA acyltransferase: fadA1.
- Malonyl-CoA <=> Dodecanoyl-[acyl-carrier protein]. Malonyl-CoA + Acetyl-CoA <=> Dodecanoyl-[acyl-carrier protein] (R11671). Catalysed by 3-oxoacyl-[acyl-carrier protein] reductase: OCA4_c10020, fabG (OCA4_c16750); enoyl-[acyl-carrier protein] reductase I: fabI1 (OCA4_c00350), fabI2 (OCA4_c11800), fabI3 (OCA4_c30320); [acyl-carrier-protein] S-malonyltransferase: fabD1, fabD2.
- L-Aspartate <=> Oxaloacetate. L-Aspartate + 2-Oxoglutarate <=> Oxaloacetate + L-Glutamate (R00355, EC 2.6.1.1). Catalysed by aspartate aminotransferase: aatA.
- Oxaloacetate <=> Phosphoenolpyruvate. ATP + Oxaloacetate <=> ADP + Phosphoenolpyruvate + CO2 (R00341, EC 4.1.1.49). Catalysed by phosphoenolpyruvate carboxykinase (ATP): pckA (OCA4_c05690).
- Pyruvate <=> Phosphoenolpyruvate. ATP + Pyruvate <=> ADP + Phosphoenolpyruvate (R00200, EC 2.7.1.40). Catalysed by pyruvate kinase: ttuE (OCA4_c15030), pyk (OCA4_c28830).
- Pyruvate <=> Acetyl-CoA. Pyruvate + CoA + NAD+ <=> Acetyl-CoA + CO2 + NADH + H+ (R00209, EC 1.2.1.104). Catalysed by pyruvate dehydrogenase E1 component subunit alpha: pdhA (OCA4_c17470); pyruvate dehydrogenase E1 component subunit beta: pdhB (OCA4_c17480); pyruvate dehydrogenase E1 component: OCA4_c10070; dihydrolipoyl dehydrogenase: lpd1, lpd2; pyruvate dehydrogenase E2 component (dihydrolipoyllysine-residue acetyltransferase): pdhC (OCA4_c17490).
- 4-Coumarate <=> 4-Hydroxystyrene. 4-Coumarate <=> 4-Hydroxystyrene + CO2 (R02952, EC 4.1.1.102). Catalysed by flavin prenyltransferase: OCA4_c19970.
- Dopamine <=> 3,4-Dihydroxyphenylacetaldehyde. Dopamine + H2O + Oxygen <=> 3,4-Dihydroxyphenylacetaldehyde + Ammonia + Hydrogen peroxide (R04300, EC 1.4.3.4). Catalysed by monoamine oxidase: OCA4_c02180.
- L-Tyrosine <=> 3-(4-Hydroxyphenyl)pyruvate. L-Tyrosine + 2-Oxoglutarate <=> 3-(4-Hydroxyphenyl)pyruvate + L-Glutamate (R00734, EC 2.6.1.1, 2.6.1.9). Catalysed by aspartate aminotransferase: aatA; histidinol-phosphate aminotransferase: hisC.
- Dimethylallyl diphosphate <=> tRNA containing 6-isopentenyladenosine. Dimethylallyl diphosphate + tRNA adenine <=> Diphosphate + tRNA containing 6-isopentenyladenosine (R01122, EC 2.5.1.75). Catalysed by tRNA dimethylallyltransferase: miaA (OCA4_c26880).
- Dimethylallyl diphosphate <=> 1-Hydroxy-2-methyl-2-butenyl 4-diphosphate. Dimethylallyl diphosphate + 2 Oxidized ferredoxin + H2O <=> 1-Hydroxy-2-methyl-2-butenyl 4-diphosphate + 2 Reduced ferredoxin + 2 H+ (R08210, EC 1.17.7.4). Catalysed by 4-hydroxy-3-methylbut-2-en-1-yl diphosphate reductase: ispH1, ispH2.
- Menaquinone <=> Menaquinol. Menaquinone + H+ + NADH <=> Menaquinol + NAD+ (R02964, EC 1.6.5.2). Catalysed by NAD(P)H dehydrogenase (quinone): wrbA (OCA4_c28880).
- Phylloquinol <=> Phylloquinone. Phylloquinone + NADH + H+ <=> Phylloquinol + NAD+ (R03816, EC 1.6.5.2). Catalysed by NAD(P)H dehydrogenase (quinone): wrbA.
- 2-Oxoglutarate <=> Succinyl-CoA. 2-Oxoglutarate + CoA + NAD+ <=> Succinyl-CoA + CO2 + NADH + H+ (R08549, EC 1.2.1.105). Catalysed by 2-oxoglutarate dehydrogenase E1 component: sucA (OCA4_c33100); dihydrolipoyl dehydrogenase: lpd1, lpd2; 2-oxoglutarate dehydrogenase E2 component (dihydrolipoamide succinyltransferase): sucB (OCA4_c33090).
- L-Glutamate <=> 2-Oxoglutarate. 2 L-Glutamate + NADP+ <=> L-Glutamine + 2-Oxoglutarate + NADPH + H+ (R00114, EC 1.4.1.13). Catalysed by glutamate synthase (NADPH) large chain: gltB (OCA4_c29650); glutamate synthase (NADPH) small chain: gltD (OCA4_c29660).
- L-Glutamate <=> L-Glutamyl 5-phosphate. ATP + L-Glutamate <=> ADP + L-Glutamyl 5-phosphate (R00239, EC 2.7.2.11). Catalysed by glutamate 5-kinase: proB (OCA4_c32860).
- L-Glutamate <=> N-Acetyl-L-glutamate. Acetyl-CoA + L-Glutamate <=> CoA + N-Acetyl-L-glutamate (R00259, EC 2.3.1.1). Catalysed by glutamate N-acetyltransferase / amino-acid N-acetyltransferase: argJ (OCA4_c04240).
- N-Acetyl-L-glutamate <=> N-Acetyl-L-glutamate 5-phosphate. ATP + N-Acetyl-L-glutamate <=> ADP + N-Acetyl-L-glutamate 5-phosphate (R02649, EC 2.7.2.8). Catalysed by acetylglutamate kinase: argB (OCA4_c06060).
- Uroporphyrinogen I <=> Coproporphyrinogen I. Uroporphyrinogen I <=> Coproporphyrinogen I + 4 CO2 (R04972, EC 4.1.1.37). Catalysed by uroporphyrinogen decarboxylase: hemE.
- Heme <=> Heme O. Heme + H2O + trans,trans-Farnesyl diphosphate <=> Heme O + Diphosphate (R07411, EC 2.5.1.141). Catalysed by heme o synthase: coxE (OCA4_c32100).
- Heme O <=> Heme A. Heme O + H2O + 2 Acceptor <=> Heme A + 2 Reduced acceptor (R07412, EC 1.17.99.9). Catalysed by heme a synthase: ctaA (OCA4_c21270).
- Heme <=> Biliverdin-IX-delta. Heme + 3 Reduced acceptor + 3 Oxygen <=> Biliverdin-IX-delta + CO + Fe2+ + 3 Acceptor + 3 H2O (R11816, EC 1.14.99.58). Catalysed by heme oxygenase (biliverdin-IX-beta and delta-forming): OCA4_c05680.
- 3-Phospho-D-glycerate <=> 3-Phospho-D-glyceroyl phosphate. ATP + 3-Phospho-D-glycerate <=> ADP + 3-Phospho-D-glyceroyl phosphate (R01512, EC 2.7.2.3). Catalysed by phosphoglycerate kinase: pgk (OCA4_c08040), pgk (OCA4_pHCG3B00450).
- 3-Phospho-D-glycerate <=> 3-Phosphonooxypyruvate. 3-Phospho-D-glycerate + NAD+ <=> 3-Phosphonooxypyruvate + NADH + H+ (R01513, EC 1.1.1.95). Catalysed by D-3-phosphoglycerate dehydrogenase / 2-oxoglutarate reductase: serA2 (OCA4_c09480).
- L-Serine <=> Pyruvate. L-Serine <=> Pyruvate + Ammonia (R00220, EC 4.3.1.19). Catalysed by threonine dehydratase: OCA4_c26280.
- L-Serine <=> O-Phospho-L-serine. O-Phospho-L-serine + H2O <=> L-Serine + Orthophosphate (R00582, EC 3.1.3.3). Catalysed by phosphoserine phosphatase: serB (OCA4_c26890).
- O-Phospho-L-serine <=> 3-Phosphonooxypyruvate. O-Phospho-L-serine + 2-Oxoglutarate <=> 3-Phosphonooxypyruvate + L-Glutamate (R04173, EC 2.6.1.52). Catalysed by phosphoserine aminotransferase: serC (OCA4_c09470).
- L-Cystathionine <=> L-Homocysteine. L-Cystathionine + H2O <=> L-Homocysteine + Ammonia + Pyruvate (R01286, EC 4.4.1.13). Catalysed by cysteine-S-conjugate beta-lyase: metC (OCA4_c19700).
- L-Homocysteine <=> L-Methionine. 5-Methyltetrahydrofolate + L-Homocysteine <=> Tetrahydrofolate + L-Methionine (R00946, EC 2.1.1.13). Catalysed by 5-methyltetrahydrofolate--homocysteine methyltransferase: metH (OCA4_c06920).
- 2-(2'-Methylthio)ethylmalic acid <=> 3-(2'-Methylthio)ethylmalic acid (R08620, EC 4.2.1.170). Catalysed by 3-isopropylmalate/(R)-2-methylmalate dehydratase large subunit: leuC.
- 2-Oxo-5-methylthiopentanoic acid <=> Homomethionine. 2-Oxo-5-methylthiopentanoic acid + L-Amino acid <=> Homomethionine + 2-Oxo acid (R08622, EC 2.6.1.-). Catalysed by branched-chain amino acid aminotransferase: ilvE, OCA4_c27490.
- L-Homocysteine <=> L-Methionine. 5-Methyltetrahydropteroyltri-L-glutamate + L-Homocysteine <=> Tetrahydropteroyltri-L-glutamate + L-Methionine (R04405, EC 2.1.1.14). Catalysed by 5-methyltetrahydropteroyltriglutamate--homocysteine methyltransferase: OCA4_c06700, metE (OCA4_c13230).
- D-Glycerate <=> 2-Phospho-D-glycerate. D-Glycerate + ATP <=> 2-Phospho-D-glycerate + ADP (R08572, EC 2.7.1.165). Catalysed by glycerate 2-kinase: ttuD (OCA4_c06880).
- 2-Phospho-D-glycerate <=> Phosphoenolpyruvate. 2-Phospho-D-glycerate <=> Phosphoenolpyruvate + H2O (R00658, EC 4.2.1.11). Catalysed by enolase 1/2/3: eno (OCA4_c17420).
- 2-Phospho-D-glycerate <=> 3-Phospho-D-glycerate (R01518, EC 5.4.2.11). Catalysed by 2,3-bisphosphoglycerate-dependent phosphoglycerate mutase: gpmA (OCA4_c01080).
- Ammonia <=> L-Glutamine. L-Glutamine + H2O <=> L-Glutamate + Ammonia (R00256, EC 3.5.1.2, 6.3.5.5). Catalysed by carbamoyl-phosphate synthase large subunit: carB; carbamoyl-phosphate synthase small subunit: carA; phosphoribosylformylglycinamidine synthase subunit PurQ / glutaminase: purQ (OCA4_c25350).
- L-Proline <=> (S)-1-Pyrroline-5-carboxylate. L-Proline + NAD+ <=> (S)-1-Pyrroline-5-carboxylate + NADH + H+ (R01248, EC 1.5.1.2). Catalysed by pyrroline-5-carboxylate reductase: proC (OCA4_c09090).
- L-Proline <=> (S)-1-Pyrroline-5-carboxylate. L-Proline + NADP+ <=> (S)-1-Pyrroline-5-carboxylate + NADPH + H+ (R01251, EC 1.5.1.2). Catalysed by pyrroline-5-carboxylate reductase: proC.
- L-Proline <=> (S)-1-Pyrroline-5-carboxylate. L-Proline + Quinone <=> (S)-1-Pyrroline-5-carboxylate + Hydroquinone (R01253, EC 1.5.5.2). Catalysed by RHH-type transcriptional regulator, proline utilization regulon repressor / proline dehydrogenase / delta 1-pyrroline-5-carboxylate dehydrogenase: putA (OCA4_c13160).
- ATP + Glycerol <=> ADP + sn-Glycerol 3-phosphate (R00847, EC 2.7.1.30). Catalysed by glycerol kinase: glpK (OCA4_c06900).
- Links D-Glyceraldehyde and D-Glycerate. D-Glyceraldehyde + NAD+ + H2O <=> D-Glycerate + NADH + H+ (R01752, EC 1.2.1.3). Catalysed by aldehyde dehydrogenase (NAD+): dhaS.
- CDP-diacylglycerol <=> Phosphatidylserine. CDP-diacylglycerol + L-Serine <=> CMP + Phosphatidylserine (R01800, EC 2.7.8.8). Catalysed by CDP-diacylglycerol---serine O-phosphatidyltransferase: pssA (OCA4_c15470).
- Phosphatidylserine <=> Phosphatidylethanolamine. Phosphatidylserine <=> Phosphatidylethanolamine + CO2 (R02055, EC 4.1.1.65). Catalysed by phosphatidylserine decarboxylase: psd (OCA4_c15460).
- Phosphatidate <=> CDP-diacylglycerol. CTP + Phosphatidate <=> Diphosphate + CDP-diacylglycerol (R01799, EC 2.7.7.41). Catalysed by phosphatidate cytidylyltransferase: cdsA (OCA4_c20620).
- CDP-diacylglycerol <=> Phosphatidylcholine. CDP-diacylglycerol + Choline <=> CMP + Phosphatidylcholine (R05794, EC 2.7.8.24). Catalysed by phosphatidylcholine synthase: OCA4_c18300.
- Phosphatidate <=> 1-Acyl-sn-glycerol 3-phosphate. Phosphatidate + CoA <=> 1-Acyl-sn-glycerol 3-phosphate + Acyl-CoA (R02241, EC 2.3.1.51). Catalysed by 1-acyl-sn-glycerol-3-phosphate acyltransferase: OCA4_c31310.
- Phosphatidylethanolamine <=> Phosphatidyl-N-methylethanolamine. S-Adenosyl-L-methionine + Phosphatidylethanolamine <=> S-Adenosyl-L-homocysteine + Phosphatidyl-N-methylethanolamine (R02056, EC 2.1.1.17). Catalysed by phosphatidylethanolamine/phosphatidyl-N-methylethanolamine N-methyltransferase: OCA4_c01120, pmtA1 (OCA4_c26310), pmtA2 (OCA4_c27600).
- Phosphatidyl-N-methylethanolamine <=> Phosphatidyl-N-dimethylethanolamine. S-Adenosyl-L-methionine + Phosphatidyl-N-methylethanolamine <=> S-Adenosyl-L-homocysteine + Phosphatidyl-N-dimethylethanolamine (R03424, EC 2.1.1.71). Catalysed by phosphatidylethanolamine/phosphatidyl-N-methylethanolamine N-methyltransferase: OCA4_c01120, pmtA1, pmtA2.
- Phosphatidyl-N-dimethylethanolamine <=> Phosphatidylcholine. S-Adenosyl-L-methionine + Phosphatidyl-N-dimethylethanolamine <=> S-Adenosyl-L-homocysteine + Phosphatidylcholine (R01320, EC 2.1.1.71). Catalysed by phosphatidylethanolamine/phosphatidyl-N-methylethanolamine N-methyltransferase: OCA4_c01120, pmtA1, pmtA2.
- ADP <=> ATP. ATP + NDP <=> ADP + Nucleoside triphosphate (R00331, EC 2.7.4.6). Catalysed by nucleoside-diphosphate kinase: ndk (OCA4_c16950).
- L-Ornithine <=> L-Glutamate 5-semialdehyde. L-Ornithine + 2-Oxoglutarate <=> L-Glutamate 5-semialdehyde + L-Glutamate (R00667, EC 2.6.1.13). Catalysed by ornithine--oxo-acid transaminase: patA (OCA4_c14050).
- L-Glutamate 5-semialdehyde <=> L-Glutamyl 5-phosphate. L-Glutamate 5-semialdehyde + Orthophosphate + NADP+ <=> L-Glutamyl 5-phosphate + NADPH + H+ (R03313, EC 1.2.1.41). Catalysed by glutamate-5-semialdehyde dehydrogenase: proA (OCA4_c32870).
- N-Acetyl-L-glutamate 5-semialdehyde <=> N-Acetyl-L-glutamate 5-phosphate. N-Acetyl-L-glutamate 5-semialdehyde + Orthophosphate + NADP+ <=> N-Acetyl-L-glutamate 5-phosphate + NADPH + H+ (R03443, EC 1.2.1.38). Catalysed by N-acetyl-gamma-glutamyl-phosphate reductase: argC (OCA4_c20140).
- L-Ornithine <=> Putrescine. L-Ornithine <=> Putrescine + CO2 (R00670, EC 4.1.1.17). Catalysed by ornithine decarboxylase: ldc (OCA4_c29860).
- S-Adenosylmethioninamine + Putrescine <=> Spermidine. S-Adenosylmethioninamine + Putrescine <=> 5'-Methylthioadenosine + Spermidine (R01920, EC 2.5.1.16). Catalysed by spermidine synthase: speE (OCA4_c20040).
- sn-Glycerol 3-phosphate <=> Glycerone phosphate. sn-Glycerol 3-phosphate + NAD+ <=> Glycerone phosphate + NADH + H+ (R00842, EC 1.1.1.94). Catalysed by glycerol-3-phosphate dehydrogenase (NAD(P)+): gpsA (OCA4_c01970).
- sn-Glycerol 3-phosphate <=> Glycerone phosphate. sn-Glycerol 3-phosphate + NADP+ <=> Glycerone phosphate + NADPH + H+ (R00844, EC 1.1.1.94). Catalysed by glycerol-3-phosphate dehydrogenase (NAD(P)+): gpsA.
- sn-Glycerol 3-phosphate <=> Glycerone phosphate. sn-Glycerol 3-phosphate + FAD <=> Glycerone phosphate + FADH2 (R00848, EC 1.1.5.3). Catalysed by glycerol-3-phosphate dehydrogenase: glpD (OCA4_c13880).
- sn-Glycerol 3-phosphate <=> 1-Acyl-sn-glycerol 3-phosphate. Acyl phosphate + sn-Glycerol 3-phosphate <=> 1-Acyl-sn-glycerol 3-phosphate + Orthophosphate (R12241, EC 2.3.1.275). Catalysed by acyl phosphate:glycerol-3-phosphate acyltransferase: plsY (OCA4_c22220).
- D-Ribulose 5-phosphate <=> D-Xylulose 5-phosphate (R01529, EC 5.1.3.1). Catalysed by ribulose-phosphate 3-epimerase: rpe (OCA4_c25230), cbbE (OCA4_pHCG3B00500).
- 2-Polyprenyl-6-methoxyphenol <=> 2-Polyprenyl-6-methoxy-1,4-benzoquinone. 2-Polyprenyl-6-methoxyphenol + Oxygen <=> 2-Polyprenyl-6-methoxy-1,4-benzoquinone + H2O (R08773, EC 1.14.13.-). Catalysed by 2-octaprenyl-6-methoxyphenol hydroxylase: OCA4_c01790, OCA4_c18290.
- 2-Polyprenyl-6-methoxy-1,4-benzoquinone <=> 2-Polyprenyl-3-methyl-6-methoxy-1,4-benzoquinone. 2-Polyprenyl-6-methoxy-1,4-benzoquinone + S-Adenosyl-L-methionine <=> 2-Polyprenyl-3-methyl-6-methoxy-1,4-benzoquinone + S-Adenosyl-L-homocysteine (R08774). Catalysed by demethylmenaquinone methyltransferase / 2-methoxy-6-polyprenyl-1,4-benzoquinol methylase: ubiE.
- D-Fructose 1,6-bisphosphate <=> Glycerone phosphate + D-Glyceraldehyde 3-phosphate (R01068, EC 4.1.2.13). Catalysed by fructose-bisphosphate aldolase, class I: fbaB (OCA4_c08030); fructose-bisphosphate aldolase, class II: cbbA (OCA4_pHCG3B00460).
- D-Glyceraldehyde 3-phosphate <=> Glycerone phosphate (R01015, EC 5.3.1.1). Catalysed by triosephosphate isomerase (TIM): tpiA (OCA4_c17320).
- D-Glyceraldehyde 3-phosphate <=> 3-Phospho-D-glyceroyl phosphate. D-Glyceraldehyde 3-phosphate + Orthophosphate + NAD+ <=> 3-Phospho-D-glyceroyl phosphate + NADH + H+ (R01061, EC 1.2.1.12). Catalysed by glyceraldehyde 3-phosphate dehydrogenase (phosphorylating): gapA (OCA4_c08050), gap (OCA4_pHCG3B00440).
- D-Glyceraldehyde 3-phosphate + D-Fructose 6-phosphate <=> D-Erythrose 4-phosphate + D-Xylulose 5-phosphate. D-Fructose 6-phosphate + D-Glyceraldehyde 3-phosphate <=> D-Erythrose 4-phosphate + D-Xylulose 5-phosphate (R01067, EC 2.2.1.1). Catalysed by transketolase: tktA (OCA4_c08060), tkt (OCA4_c28920), cbbT (OCA4_pHCG3B00430).
- D-Glyceraldehyde 3-phosphate + Sedoheptulose 7-phosphate <=> D-Xylulose 5-phosphate + D-Ribose 5-phosphate. Sedoheptulose 7-phosphate + D-Glyceraldehyde 3-phosphate <=> D-Ribose 5-phosphate + D-Xylulose 5-phosphate (R01641, EC 2.2.1.1). Catalysed by transketolase: tktA, tkt, cbbT.
- D-Ribose 5-phosphate <=> 5-Phospho-alpha-D-ribose 1-diphosphate. ATP + D-Ribose 5-phosphate <=> AMP + 5-Phospho-alpha-D-ribose 1-diphosphate (R01049, EC 2.7.6.1). Catalysed by ribose-phosphate pyrophosphokinase: prs (OCA4_c09110).
- D-Ribose 5-phosphate <=> D-Ribulose 5-phosphate (R01056, EC 5.3.1.6). Catalysed by ribose 5-phosphate isomerase A: rpiA (OCA4_c15310).
- D-Glyceraldehyde 3-phosphate + Sedoheptulose 7-phosphate <=> D-Erythrose 4-phosphate + D-Fructose 6-phosphate. Sedoheptulose 7-phosphate + D-Glyceraldehyde 3-phosphate <=> D-Erythrose 4-phosphate + D-Fructose 6-phosphate (R08575, EC 2.2.1.2). Catalysed by transaldolase / glucose-6-phosphate isomerase: tal (OCA4_c28930).
- D-Fructose 6-phosphate <=> D-Fructose 1,6-bisphosphate. D-Fructose 1,6-bisphosphate + H2O <=> D-Fructose 6-phosphate + Orthophosphate (R00762, EC 3.1.3.11). Catalysed by fructose-1,6-bisphosphatase I: cbbF (OCA4_pHCG3B00410); fructose-1,6-bisphosphatase II / sedoheptulose-1,7-bisphosphatase: glpX (OCA4_c20080).
- 2-Oxoadipate <=> Glutaryl-CoA. 2-Oxoadipate + CoA + NAD+ <=> Glutaryl-CoA + CO2 + NADH + H+ (R01933, EC 1.2.1.-). Catalysed by dihydrolipoyl dehydrogenase: lpd1, lpd2; 2-oxoglutarate dehydrogenase E2 component (dihydrolipoamide succinyltransferase): sucB.
- Glutaryl-CoA <=> Crotonoyl-CoA. Glutaryl-CoA + Electron-transferring flavoprotein <=> Crotonoyl-CoA + Reduced electron-transferring flavoprotein + CO2 (R02488, EC 1.3.8.6). Catalysed by glutaryl-CoA dehydrogenase: gcdh (OCA4_c11630).
- Indole <=> L-Tryptophan. L-Serine + Indole <=> L-Tryptophan + H2O (R00674, EC 4.2.1.20). Catalysed by tryptophan synthase alpha chain: trpA; tryptophan synthase beta chain: trpB.
- S-Adenosyl-L-methionine <=> S-Adenosylmethioninamine. S-Adenosyl-L-methionine + H+ <=> S-Adenosylmethioninamine + CO2 (R00178, EC 4.1.1.50). Catalysed by S-adenosylmethionine decarboxylase: OCA4_c20030.
- Prephenate <=> 3-(4-Hydroxyphenyl)pyruvate. Prephenate + NAD+ <=> 3-(4-Hydroxyphenyl)pyruvate + CO2 + NADH + H+ (R01728, EC 1.3.1.12). Catalysed by cyclohexadieny/prephenate dehydrogenase: tyrC.
- Isocitrate <=> Oxalosuccinate. Isocitrate + NADP+ <=> Oxalosuccinate + NADPH + H+ (R01899, EC 1.1.1.42). Catalysed by isocitrate dehydrogenase: icd (OCA4_c25430).
- Oxalosuccinate <=> 2-Oxoglutarate. Oxalosuccinate <=> 2-Oxoglutarate + CO2 (R00268, EC 1.1.1.42). Catalysed by isocitrate dehydrogenase: icd.
- (S)-Malate <=> Fumarate. (S)-Malate <=> Fumarate + H2O (R01082, EC 4.2.1.2). Catalysed by fumarate hydratase, class I: fumA (OCA4_c25690); fumarate hydratase, class II: fumC (OCA4_c26970).
- D-Glucose 1-phosphate <=> alpha-D-Glucose 6-phosphate (R00959, EC 5.4.2.2). Catalysed by phosphomannomutase / phosphoglucomutase: algC.
- alpha-D-Glucose 6-phosphate <=> beta-D-Glucose 6-phosphate (R02739, EC 5.3.1.9). Catalysed by transaldolase / glucose-6-phosphate isomerase: tal.
- beta-D-Glucose 6-phosphate <=> D-Glucono-1,5-lactone 6-phosphate. beta-D-Glucose 6-phosphate + NADP+ <=> D-Glucono-1,5-lactone 6-phosphate + NADPH + H+ (R02736, EC 1.1.1.363, 1.1.1.49). Catalysed by glucose-6-phosphate 1-dehydrogenase: zwf (OCA4_c28950).
- D-Glucono-1,5-lactone 6-phosphate <=> 6-Phospho-D-gluconate. D-Glucono-1,5-lactone 6-phosphate + H2O <=> 6-Phospho-D-gluconate (R02035, EC 3.1.1.31). Catalysed by 6-phosphogluconolactonase: pgl (OCA4_c28960).
- 6-Phospho-D-gluconate <=> D-Ribulose 5-phosphate. 6-Phospho-D-gluconate + NADP+ <=> D-Ribulose 5-phosphate + CO2 + NADPH + H+ (R01528, EC 1.1.1.44). Catalysed by 6-phosphogluconate dehydrogenase: gnd (OCA4_c28940).
- 6-Phospho-D-gluconate <=> D-Ribulose 5-phosphate. 6-Phospho-D-gluconate + NAD+ <=> D-Ribulose 5-phosphate + CO2 + NADH + H+ (R10221, EC 1.1.1.343). Catalysed by 6-phosphogluconate dehydrogenase: gnd.
- beta-D-Glucose 6-phosphate <=> D-Glucono-1,5-lactone 6-phosphate. beta-D-Glucose 6-phosphate + NAD+ <=> D-Glucono-1,5-lactone 6-phosphate + NADH + H+ (R10907, EC 1.1.1.363). Catalysed by glucose-6-phosphate 1-dehydrogenase: zwf.
- alpha-D-Glucose 6-phosphate <=> beta-D-Fructose 6-phosphate (R02740, EC 5.3.1.9). Catalysed by transaldolase / glucose-6-phosphate isomerase: tal.
- alpha-D-Glucose 6-phosphate <=> D-Fructose 6-phosphate (R13199, EC 5.3.1.9). Catalysed by transaldolase / glucose-6-phosphate isomerase: tal.
- D-Glucose 1-phosphate <=> D-Glucose 6-phosphate (R08639, EC 5.4.2.2). Catalysed by phosphomannomutase / phosphoglucomutase: algC.
- D-Glucose 6-phosphate <=> D-Glucose. ATP + D-Glucose <=> ADP + D-Glucose 6-phosphate (R00299, EC 2.7.1.2). Catalysed by glucokinase: glk (OCA4_c26220).
- D-Gluconic acid <=> 6-Phospho-D-gluconate. ATP + D-Gluconic acid <=> ADP + 6-Phospho-D-gluconate (R01737, EC 2.7.1.12). Catalysed by gluconokinase: OCA4_c28970.
- D-Glucose 6-phosphate <=> D-Fructose 6-phosphate (R00771, EC 5.3.1.9). Catalysed by transaldolase / glucose-6-phosphate isomerase: tal.
- 1D-myo-Inositol 3-phosphate <=> myo-Inositol. 1D-myo-Inositol 3-phosphate + H2O <=> myo-Inositol + Orthophosphate (R01187, EC 3.1.3.25). Catalysed by myo-inositol-1(or 4)-monophosphatase: suhB (OCA4_c08000), OCA4_c08590.
- Starch <=> D-Glucose 1-phosphate. Starch + Orthophosphate <=> Amylose + D-Glucose 1-phosphate (R02111, EC 2.4.1.1). Catalysed by glycogen phosphorylase: glgP (OCA4_c00790); 4-alpha-glucanotransferase: malQ (OCA4_c10350).
- Starch <=> Maltose + Dextrin. Starch <=> Dextrin + Maltose (R02112, EC 3.2.1.1). Catalysed by maltose alpha-D-glucosyltransferase / alpha-amylase: treS (OCA4_c10330).
- Maltodextrin <=> Maltose. Maltodextrin + H2O <=> Maltose (R11262, EC 3.2.1.1). Catalysed by maltose alpha-D-glucosyltransferase / alpha-amylase: treS.
- L-Homoserine <=> O-Succinyl-L-homoserine. Succinyl-CoA + L-Homoserine <=> CoA + O-Succinyl-L-homoserine (R01777, EC 2.3.1.46). Catalysed by homoserine O-acetyltransferase/O-succinyltransferase: OCA4_c10570, metX (OCA4_c31250).
- Succinate <=> Succinyl-CoA. ATP + Succinate + CoA <=> ADP + Orthophosphate + Succinyl-CoA (R00405, EC 6.2.1.5). Catalysed by succinyl-CoA synthetase alpha subunit: sucD2 (OCA4_c13360), sucD3 (OCA4_c14960), sucD4 (OCA4_c15060); succinyl-CoA synthetase beta subunit: sucC1 (OCA4_c13350), sucC2 (OCA4_c14950), sucC3 (OCA4_c15070).
- Succinate <=> Fumarate. Quinone + Succinate <=> Hydroquinone + Fumarate (R02164, EC 1.3.5.1). Catalysed by succinate dehydrogenase flavoprotein subunit: sdhA (OCA4_c02310); succinate dehydrogenase iron-sulfur subunit: sdhB (OCA4_c02300); succinate dehydrogenase cytochrome b subunit: sdhC (OCA4_c02330); succinate dehydrogenase membrane anchor subunit: sdhD (OCA4_c02320).
- L-Threonine <=> 2-Oxobutanoate. L-Threonine <=> 2-Oxobutanoate + Ammonia (R00996, EC 4.3.1.19). Catalysed by threonine dehydratase: OCA4_c26280.
- beta-Citronellol <=> (R)-(+)-Citronellal. beta-Citronellol + NAD+ <=> (R)-(+)-Citronellal + NADH + H+ (R10125, EC 1.1.1.-). Catalysed by citronellol/citronellal dehydrogenase: OCA4_c01870.
- Penicillin <=> Penicilloic acid. Penicillin + H2O <=> Penicilloic acid (R06363, EC 3.5.2.6). Catalysed by beta-lactamase class A: OCA4_c13600.
- Fe-coproporphyrin III <=> Coproporphyrin III. Fe-coproporphyrin III + 2 H+ <=> Coproporphyrin III + Fe2+ (R11329, EC 4.99.1.9). Catalysed by protoporphyrin/coproporphyrin ferrochelatase: hemH.
- Aminofructose 6-phosphate <=> Iminoerythrose 4-phosphate. Aminofructose 6-phosphate + D-Ribose 5-phosphate <=> Iminoerythrose 4-phosphate + Sedoheptulose 7-phosphate (R06590, EC 2.2.1.1). Catalysed by transketolase: tktA, tkt, cbbT.
- AMP <=> ADP. ATP + AMP <=> 2 ADP (R00127, EC 2.7.4.3). Catalysed by adenylate kinase: adk (OCA4_c23080).
- IMP <=> 1-(5'-Phosphoribosyl)-5-formamido-4-imidazolecarboxamide. IMP + H2O <=> 1-(5'-Phosphoribosyl)-5-formamido-4-imidazolecarboxamide (R01127, EC 3.5.4.10). Catalysed by phosphoribosylaminoimidazolecarboxamide formyltransferase / IMP cyclohydrolase: purH (OCA4_c01900).
- IMP <=> Xanthosine 5'-phosphate. IMP + NAD+ + H2O <=> Xanthosine 5'-phosphate + NADH + H+ (R01130, EC 1.1.1.205). Catalysed by IMP dehydrogenase: guaB (OCA4_c15820).
- Xanthosine 5'-phosphate <=> Xanthine. Xanthosine 5'-phosphate + Diphosphate <=> Xanthine + 5-Phospho-alpha-D-ribose 1-diphosphate (R02142, EC 2.4.2.22). Catalysed by xanthine phosphoribosyltransferase: gpt (OCA4_c24820).
- Xanthosine 5'-phosphate <=> Xanthosine. Xanthosine 5'-phosphate + H2O <=> Xanthosine + Orthophosphate (R02719, EC 3.1.3.5). Catalysed by 5'/3'-nucleotidase: surE (OCA4_c17690).
- Sulfate <=> Adenylyl sulfate. ATP + Sulfate <=> Diphosphate + Adenylyl sulfate (R00529, EC 2.7.7.4). Catalysed by bifunctional enzyme CysN/CysC: cysN (OCA4_c07290); sulfate adenylyltransferase subunit 2: cysD (OCA4_c07300).
- L-Asparagine <=> L-Aspartate. ATP + L-Aspartate + L-Glutamine + H2O <=> AMP + Diphosphate + L-Asparagine + L-Glutamate (R00578, EC 6.3.5.4). Catalysed by asparagine synthase (glutamine-hydrolysing): OCA4_c06460.
- Ethanol <=> Acetaldehyde. Ethanol + NADP+ <=> Acetaldehyde + NADPH + H+ (R00746, EC 1.1.1.2). Catalysed by alcohol dehydrogenase (NADP+): OCA4_c24810.
- Ethanol <=> Acetaldehyde. Ethanol + NAD+ <=> Acetaldehyde + NADH + H+ (R00754, EC 1.1.1.1). Catalysed by S-(hydroxymethyl)glutathione dehydrogenase / alcohol dehydrogenase: OCA4_c12230, adhI (OCA4_c22740); alcohol dehydrogenase, propanol-preferring: adh1 (OCA4_c12500), adh2 (OCA4_c16840).
- 5-Phosphoribosylamine <=> 5-Phospho-alpha-D-ribose 1-diphosphate. 5-Phosphoribosylamine + Diphosphate + L-Glutamate <=> L-Glutamine + 5-Phospho-alpha-D-ribose 1-diphosphate + H2O (R01072, EC 2.4.2.14). Catalysed by amidophosphoribosyltransferase: purF (OCA4_c16640).
- L-Leucine <=> 4-Methyl-2-oxopentanoate. L-Leucine + 2-Oxoglutarate <=> 4-Methyl-2-oxopentanoate + L-Glutamate (R01090, EC 2.6.1.42). Catalysed by branched-chain amino acid aminotransferase: ilvE, OCA4_c27490.
- beta-D-Glucose <=> beta-D-Glucose 6-phosphate. ATP + beta-D-Glucose <=> ADP + beta-D-Glucose 6-phosphate (R01600, EC 2.7.1.2). Catalysed by glucokinase: glk.
- Apo-[acyl-carrier protein] <=> Acyl-carrier protein. CoA + Apo-[acyl-carrier protein] <=> Adenosine 3',5'-bisphosphate + Acyl-carrier protein (R01625, EC 2.7.8.7). Catalysed by holo-[acyl-carrier protein] synthase: acpS (OCA4_c21760).
- alpha-D-Glucose <=> alpha-D-Glucose 6-phosphate. ATP + alpha-D-Glucose <=> ADP + alpha-D-Glucose 6-phosphate (R01786, EC 2.7.1.2). Catalysed by glucokinase: glk.
- (S)-3-Hydroxybutanoyl-CoA <=> Acetoacetyl-CoA. (S)-3-Hydroxybutanoyl-CoA + NAD+ <=> Acetoacetyl-CoA + NADH + H+ (R01975, EC 1.1.1.35). Catalysed by 3-hydroxyacyl-CoA dehydrogenase / enoyl-CoA hydratase / 3-hydroxybutyryl-CoA epimerase: fadJ (OCA4_c27440).
- N-Acetylornithine <=> N-Acetyl-L-glutamate 5-semialdehyde. N-Acetylornithine + 2-Oxoglutarate <=> N-Acetyl-L-glutamate 5-semialdehyde + L-Glutamate (R02283, EC 2.6.1.11). Catalysed by acetylornithine/N-succinyldiaminopimelate aminotransferase: argD (OCA4_c32420).
- (S)-3-Hydroxybutanoyl-CoA <=> Crotonoyl-CoA. (S)-3-Hydroxybutanoyl-CoA <=> Crotonoyl-CoA + H2O (R03026, EC 4.2.1.150, 4.2.1.17). Catalysed by short-chain-enoyl-CoA hydratase: OCA4_c19590; 3-hydroxyacyl-CoA dehydrogenase / enoyl-CoA hydratase / 3-hydroxybutyryl-CoA epimerase: fadJ.
- 5-Phosphoribosylamine <=> 5'-Phosphoribosylglycinamide. ATP + 5-Phosphoribosylamine + Glycine <=> ADP + Orthophosphate + 5'-Phosphoribosylglycinamide (R04144, EC 6.3.4.13). Catalysed by phosphoribosylamine---glycine ligase: purD (OCA4_c08670).
- 5'-Phosphoribosylglycinamide <=> 5'-Phosphoribosyl-N-formylglycinamide. 10-Formyltetrahydrofolate + 5'-Phosphoribosylglycinamide <=> Tetrahydrofolate + 5'-Phosphoribosyl-N-formylglycinamide (R04325, EC 2.1.2.2). Catalysed by phosphoribosylglycinamide formyltransferase 1: purN (OCA4_c16970).
- 5'-Phosphoribosyl-N-formylglycinamide <=> 2-(Formamido)-N1-(5'-phosphoribosyl)acetamidine. ATP + 5'-Phosphoribosyl-N-formylglycinamide + L-Glutamine + H2O <=> ADP + Orthophosphate + 2-(Formamido)-N1-(5'-phosphoribosyl)acetamidine + L-Glutamate (R04463, EC 6.3.5.3). Catalysed by phosphoribosylformylglycinamidine synthase subunit PurS: purS (OCA4_c25360); phosphoribosylformylglycinamidine synthase subunit PurQ / glutaminase: purQ; phosphoribosylformylglycinamidine synthase subunit PurL: purL (OCA4_c25340).
- 2-(Formamido)-N1-(5'-phosphoribosyl)acetamidine <=> Aminoimidazole ribotide. ATP + 2-(Formamido)-N1-(5'-phosphoribosyl)acetamidine <=> ADP + Orthophosphate + Aminoimidazole ribotide (R04208, EC 6.3.3.1). Catalysed by phosphoribosylformylglycinamidine cyclo-ligase: purM (OCA4_c16980).
- Aminoimidazole ribotide <=> 5-Carboxyamino-1-(5-phospho-D-ribosyl)imidazole. ATP + Aminoimidazole ribotide + HCO3- <=> ADP + Orthophosphate + 5-Carboxyamino-1-(5-phospho-D-ribosyl)imidazole (R07404, EC 6.3.4.18). Catalysed by 5-(carboxyamino)imidazole ribonucleotide synthase: purK (OCA4_c28630).
- 5-Carboxyamino-1-(5-phospho-D-ribosyl)imidazole <=> 1-(5-Phospho-D-ribosyl)-5-amino-4-imidazolecarboxylate (R07405, EC 5.4.99.18). Catalysed by 5-(carboxyamino)imidazole ribonucleotide mutase: purE (OCA4_c28620).
- 1-(5-Phospho-D-ribosyl)-5-amino-4-imidazolecarboxylate <=> 1-(5'-Phosphoribosyl)-5-amino-4-(N-succinocarboxamide)-imidazole. ATP + 1-(5-Phospho-D-ribosyl)-5-amino-4-imidazolecarboxylate + L-Aspartate <=> ADP + Orthophosphate + 1-(5'-Phosphoribosyl)-5-amino-4-(N-succinocarboxamide)-imidazole (R04591, EC 6.3.2.6). Catalysed by phosphoribosylaminoimidazole-succinocarboxamide synthase: purC (OCA4_c25370).
- 1-(5'-Phosphoribosyl)-5-amino-4-(N-succinocarboxamide)-imidazole <=> 1-(5'-Phosphoribosyl)-5-amino-4-imidazolecarboxamide. 1-(5'-Phosphoribosyl)-5-amino-4-(N-succinocarboxamide)-imidazole <=> Fumarate + 1-(5'-Phosphoribosyl)-5-amino-4-imidazolecarboxamide (R04559, EC 4.3.2.2). Catalysed by adenylosuccinate lyase: purB (OCA4_c25240).
- 1-(5'-Phosphoribosyl)-5-amino-4-imidazolecarboxamide <=> 1-(5'-Phosphoribosyl)-5-formamido-4-imidazolecarboxamide. 10-Formyltetrahydrofolate + 1-(5'-Phosphoribosyl)-5-amino-4-imidazolecarboxamide <=> Tetrahydrofolate + 1-(5'-Phosphoribosyl)-5-formamido-4-imidazolecarboxamide (R04560, EC 2.1.2.3). Catalysed by phosphoribosylaminoimidazolecarboxamide formyltransferase / IMP cyclohydrolase: purH.
- (2S,3S)-3-Hydroxy-2-methylbutanoyl-CoA <=> 2-Methylacetoacetyl-CoA. (2S,3S)-3-Hydroxy-2-methylbutanoyl-CoA + NAD+ <=> 2-Methylacetoacetyl-CoA + NADH + H+ (R04203, EC 1.1.1.35). Catalysed by 3-hydroxyacyl-CoA dehydrogenase / enoyl-CoA hydratase / 3-hydroxybutyryl-CoA epimerase: fadJ.
- (2S,3S)-3-Hydroxy-2-methylbutanoyl-CoA <=> 2-Methylbut-2-enoyl-CoA. (2S,3S)-3-Hydroxy-2-methylbutanoyl-CoA <=> 2-Methylbut-2-enoyl-CoA + H2O (R04204, EC 4.2.1.17). Catalysed by 3-hydroxyacyl-CoA dehydrogenase / enoyl-CoA hydratase / 3-hydroxybutyryl-CoA epimerase: fadJ.
- 2-Octaprenyl-6-methoxy-1,4-benzoquinone <=> 2-Octaprenyl-3-methyl-6-methoxy-1,4-benzoquinone. 2-Octaprenyl-6-methoxy-1,4-benzoquinone + S-Adenosyl-L-methionine <=> 2-Octaprenyl-3-methyl-6-methoxy-1,4-benzoquinone + S-Adenosyl-L-homocysteine (R04990). Catalysed by demethylmenaquinone methyltransferase / 2-methoxy-6-polyprenyl-1,4-benzoquinol methylase: ubiE.
- 2-Octaprenyl-3-methyl-5-hydroxy-6-methoxy-1,4-benzoquinone <=> Ubiquinone-8. 2-Octaprenyl-3-methyl-5-hydroxy-6-methoxy-1,4-benzoquinone + S-Adenosyl-L-methionine <=> Ubiquinone-8 + S-Adenosyl-L-homocysteine (R05614, EC 2.1.1.64). Catalysed by 2-polyprenyl-6-hydroxyphenyl methylase / 3-demethylubiquinone-9 3-methyltransferase: ubiG.
- Diplopterol <=> Squalene. Squalene + H2O <=> Diplopterol (R07323, EC 4.2.1.129). Catalysed by squalene-hopene/tetraprenyl-beta-curcumene cyclase: shc (OCA4_c13970).
- UDP-glucose <=> D-Glucose 1-phosphate. UTP + D-Glucose 1-phosphate <=> Diphosphate + UDP-glucose (R00289, EC 2.7.7.9). Catalysed by UTP--glucose-1-phosphate uridylyltransferase: galU (OCA4_c29700).
- UDP-glucose <=> Amylose. UDP-glucose + Amylose <=> UDP + Amylose (R00292, EC 2.4.1.11). Catalysed by glycogen synthase: OCA4_c10180.
- UDP-glucose <=> alpha,alpha'-Trehalose 6-phosphate. UDP-glucose + alpha-D-Glucose 6-phosphate <=> UDP + alpha,alpha'-Trehalose 6-phosphate (R02737, EC 2.4.1.15). Catalysed by trehalose 6-phosphate synthase: otsA (OCA4_c32780).
- alpha,alpha'-Trehalose 6-phosphate <=> alpha,alpha-Trehalose. alpha,alpha'-Trehalose 6-phosphate + H2O <=> alpha,alpha-Trehalose + Orthophosphate (R02778, EC 3.1.3.12). Catalysed by trehalose 6-phosphate phosphatase: otsB (OCA4_c32790).
- Prephytoene diphosphate <=> all-trans-Phytoene + Diphosphate (R07270, EC 2.5.1.32). Catalysed by 15-cis-phytoene synthase: OCA4_c17800.
- Enzyme N6-(dihydrolipoyl)lysine + NAD+ <=> Enzyme N6-(lipoyl)lysine + NADH + H+ (R07618, EC 1.8.1.4). Catalysed by dihydrolipoyl dehydrogenase: lpd1, lpd2.

[Other genes on the map]
- hss (OCA4_c29900): homospermidine synthase [K00808; EC 2.5.1.44]
- ppdK (OCA4_c11380): pyruvate, phosphate dikinase PpdK [K01006; EC 2.7.9.1]
- plsX (OCA4_c21420): phosphate acyltransferase PlsX [K03621; EC 2.3.1.274]

[Modules complete in this genome]
- Valine/isoleucine biosynthesis, pyruvate => valine / 2-oxobutanoate => isoleucine (M00019)
- Cysteine biosynthesis, serine => cysteine (M00021)
- Shikimate pathway, phosphoenolpyruvate + erythrose-4P => chorismate (M00022)
- Tryptophan biosynthesis, chorismate => tryptophan (M00023)
- Histidine biosynthesis, PRPP => histidine (M00026)
- Glyoxylate cycle (M00012)
- Threonine biosynthesis, aspartate => homoserine => threonine (M00018)
- Leucine biosynthesis, 2-oxoisovalerate => 2-oxoisocaproate (M00432)
- dTDP-L-Rha biosynthesis, Glc-1P => dTDP-L-Rha (M00793)
